One subsystem of blankName (saezlab/metabo-usecases), a genome-scale metabolic model of an organism or community that the file does not name: 4154 reactions and 556 genes (part 15 of 19).

3171. Transport of AspLysHis, Extracellular
   H+ [extracellular] + Aspartyl-Lysyl-Histidine [extracellular] ⇌ H+ [cytosol] + Aspartyl-Lysyl-Histidine [cytosol]
   Genes: Slc15a1 or Slc15a2

3172. Transport of AspMetAsp, Extracellular
   H+ [extracellular] + Aspartyl-Methionyl-Aspartate [extracellular] ⇌ H+ [cytosol] + Aspartyl-Methionyl-Aspartate [cytosol]
   Genes: Slc15a1 or Slc15a2

3173. Transport of AspProLys, Extracellular
   H+ [extracellular] + Aspartyl-Prolyl-Lysine [extracellular] ⇌ H+ [cytosol] + Aspartyl-Prolyl-Lysine [cytosol]
   Genes: Slc15a1 or Slc15a2

3174. Transport of AspValAsn, Extracellular
   H+ [extracellular] + Aspartyl-Valyl-Asparagine [extracellular] ⇌ H+ [cytosol] + Aspartyl-Valyl-Asparagine [cytosol]
   Genes: Slc15a1 or Slc15a2

3175. Transport of CysAsnMet, Extracellular
   H+ [extracellular] + Cystyl-Asparaginyl-Methionine [extracellular] ⇌ H+ [cytosol] + Cystyl-Asparaginyl-Methionine [cytosol]
   Genes: Slc15a1 or Slc15a2

3176. Transport of CysAspPhe, Extracellular
   H+ [extracellular] + Cystyl-Aspartyl-Phenylalanine [extracellular] ⇌ H+ [cytosol] + Cystyl-Aspartyl-Phenylalanine [cytosol]
   Genes: Slc15a1 or Slc15a2

3177. Transport of CysCys, Extracellular
   H+ [extracellular] + Cystyl-Cysteine [extracellular] ⇌ H+ [cytosol] + Cystyl-Cysteine [cytosol]
   Genes: Slc15a1 or Slc15a2

3178. Transport of CysGlnMet, Extracellular
   H+ [extracellular] + Cystyl-Glutaminyl-Methionine [extracellular] ⇌ H+ [cytosol] + Cystyl-Glutaminyl-Methionine [cytosol]
   Genes: Slc15a1 or Slc15a2

3179. Transport of CysGluHis, Extracellular
   H+ [extracellular] + Cystyl-Glutamyl-Histidine [extracellular] ⇌ H+ [cytosol] + Cystyl-Glutamyl-Histidine [cytosol]
   Genes: Slc15a1 or Slc15a2

3180. Transport of CysGluTrp, Extracellular
   H+ [extracellular] + Cystyl-Glutamyl-Tryptophan [extracellular] ⇌ H+ [cytosol] + Cystyl-Glutamyl-Tryptophan [cytosol]
   Genes: Slc15a1 or Slc15a2

3181. Transport of CysLeuThr, Extracellular
   H+ [extracellular] + Cystyl-Leucyl-Threonine [extracellular] ⇌ H+ [cytosol] + Cystyl-Leucyl-Threonine [cytosol]
   Genes: Slc15a1 or Slc15a2

3182. Transport of CysSerMet, Extracellular
   H+ [extracellular] + Cystyl-Seryl-Methionine [extracellular] ⇌ H+ [cytosol] + Cystyl-Seryl-Methionine [cytosol]
   Genes: Slc15a1 or Slc15a2

3183. Transport of CysTyrAsn, Extracellular
   H+ [extracellular] + Cystyl-Tyrosyl-Asparagine [extracellular] ⇌ H+ [cytosol] + Cystyl-Tyrosyl-Asparagine [cytosol]
   Genes: Slc15a1 or Slc15a2

3184. Transport of GlnAsnGln, Extracellular
   H+ [extracellular] + Glutaminyl-Asparaginyl-Glutamine [extracellular] ⇌ H+ [cytosol] + Glutaminyl-Asparaginyl-Glutamine [cytosol]
   Genes: Slc15a1 or Slc15a2

3185. Transport of GlnHisHis, Extracellular
   H+ [extracellular] + Glutaminyl-Histidyl-Histidine [extracellular] ⇌ H+ [cytosol] + Glutaminyl-Histidyl-Histidine [cytosol]
   Genes: Slc15a1 or Slc15a2

3186. Transport of GlnHisLys, Extracellular
   H+ [extracellular] + Glutaminyl-Histidyl-Lysine [extracellular] ⇌ H+ [cytosol] + Glutaminyl-Histidyl-Lysine [cytosol]
   Genes: Slc15a1 or Slc15a2

3187. Transport of GlnLysLys, Extracellular
   H+ [extracellular] + Glutaminyl-Lysyl-Lysine [extracellular] ⇌ H+ [cytosol] + Glutaminyl-Lysyl-Lysine [cytosol]
   Genes: Slc15a1 or Slc15a2

3188. Transport of GlnLysTrp, Extracellular
   H+ [extracellular] + Glutaminyl-Lysyl-Tryptophan [extracellular] ⇌ H+ [cytosol] + Glutaminyl-Lysyl-Tryptophan [cytosol]
   Genes: Slc15a1 or Slc15a2

3189. Transport of GlnProGlu, Extracellular
   H+ [extracellular] + Glutaminyl-Prolyl-Glutamate [extracellular] ⇌ H+ [cytosol] + Glutaminyl-Prolyl-Glutamate [cytosol]
   Genes: Slc15a1 or Slc15a2

3190. Transport of GlnTrpGlu, Extracellular
   H+ [extracellular] + Glutaminyl-Tryptophanyl-Glutamate [extracellular] ⇌ H+ [cytosol] + Glutaminyl-Tryptophanyl-Glutamate [cytosol]
   Genes: Slc15a1 or Slc15a2

3191. Transport of GlnTyrLeu, Extracellular
   H+ [extracellular] + Glutaminyl-Tyrosyl-Leucine [extracellular] ⇌ H+ [cytosol] + Glutaminyl-Tyrosyl-Leucine [cytosol]
   Genes: Slc15a1 or Slc15a2

3192. Transport of GluArgLeu, Extracellular
   H+ [extracellular] + Glutaminyl-Arginyl-Leucine [extracellular] ⇌ H+ [cytosol] + Glutaminyl-Arginyl-Leucine [cytosol]
   Genes: Slc15a1 or Slc15a2

3193. Transport of GluAsnLeu, Extracellular
   H+ [extracellular] + Glutaminyl-Asparaginyl-Leucine [extracellular] ⇌ H+ [cytosol] + Glutaminyl-Asparaginyl-Leucine [cytosol]
   Genes: Slc15a1 or Slc15a2

3194. Transport of GluGlu, Extracellular
   H+ [extracellular] + Glutamyl-Glutamate [extracellular] ⇌ H+ [cytosol] + Glutamyl-Glutamate [cytosol]
   Genes: Slc15a1 or Slc15a2

3195. Transport of GluIleLys, Extracellular
   H+ [extracellular] + Glutamyl-Isoleucyl-Lysine [extracellular] ⇌ H+ [cytosol] + Glutamyl-Isoleucyl-Lysine [cytosol]
   Genes: Slc15a1 or Slc15a2

3196. Transport of GluLeu, Extracellular
   H+ [extracellular] + Glutamyl-Leucine [extracellular] ⇌ H+ [cytosol] + Glutamyl-Leucine [cytosol]
   Genes: Slc15a1 or Slc15a2

3197. Transport of GluMet, Extracellular
   H+ [extracellular] + Glutamyl-Methionine [extracellular] ⇌ H+ [cytosol] + Glutamyl-Methionine [cytosol]
   Genes: Slc15a1 or Slc15a2

3198. Transport of GluMetHis, Extracellular
   H+ [extracellular] + Glutamyl-Methioninyl-Histidine [extracellular] ⇌ H+ [cytosol] + Glutamyl-Methioninyl-Histidine [cytosol]
   Genes: Slc15a1 or Slc15a2

3199. Transport of GluThr, Extracellular
   H+ [extracellular] + Glutamyl-Threonine [extracellular] ⇌ H+ [cytosol] + Glutamyl-Threonine [cytosol]
   Genes: Slc15a1 or Slc15a2

3200. Transport of GluThrLys, Extracellular
   H+ [extracellular] + Glutamyl-Threonyl-Lysine [extracellular] ⇌ H+ [cytosol] + Glutamyl-Threonyl-Lysine [cytosol]
   Genes: Slc15a1 or Slc15a2

3201. Transport of GluTrpAla, Extracellular
   H+ [extracellular] + Glutamyl-Tryptophanyl-Alanine [extracellular] ⇌ H+ [cytosol] + Glutamyl-Tryptophanyl-Alanine [cytosol]
   Genes: Slc15a1 or Slc15a2

3202. Transport of GlyHisAsn, Extracellular
   H+ [extracellular] + Glycyl-Histidyl-Asparagine [extracellular] ⇌ H+ [cytosol] + Glycyl-Histidyl-Asparagine [cytosol]
   Genes: Slc15a1 or Slc15a2

3203. Transport of GlyHisLys, Extracellular
   H+ [extracellular] + Glycyl-Histidyl-Lysine [extracellular] ⇌ H+ [cytosol] + Glycyl-Histidyl-Lysine [cytosol]
   Genes: Slc15a1 or Slc15a2

3204. Transport of GlyLysCys, Extracellular
   H+ [extracellular] + Glycyl-Lysyl-Cysteine [extracellular] ⇌ H+ [cytosol] + Glycyl-Lysyl-Cysteine [cytosol]
   Genes: Slc15a1 or Slc15a2

3205. Transport of GlyLysPhe, Extracellular
   H+ [extracellular] + Glycyl-Lysyl-Phenylalanine [extracellular] ⇌ H+ [cytosol] + Glycyl-Lysyl-Phenylalanine [cytosol]
   Genes: Slc15a1 or Slc15a2

3206. Transport of GlyTyrLys, Extracellular
   H+ [extracellular] + Glycyl-Tyrosyl-Lysine [extracellular] ⇌ H+ [cytosol] + Glycyl-Tyrosyl-Lysine [cytosol]
   Genes: Slc15a1 or Slc15a2

3207. Transport of GlyValHis, Extracellular
   H+ [extracellular] + Glycyl-Valyl-Histidine [extracellular] ⇌ H+ [cytosol] + Glycyl-Valyl-Histidine [cytosol]
   Genes: Slc15a1 or Slc15a2

3208. Transport of HisArgCys, Extracellular
   H+ [extracellular] + Histidyl-Arginyl-Cysteine [extracellular] ⇌ H+ [cytosol] + Histidyl-Arginyl-Cysteine [cytosol]
   Genes: Slc15a1 or Slc15a2

3209. Transport of HisArgSer, Extracellular
   H+ [extracellular] + Histidyl-Arginyl-Serine [extracellular] ⇌ H+ [cytosol] + Histidyl-Arginyl-Serine [cytosol]
   Genes: Slc15a1 or Slc15a2

3210. Transport of HisAsp, Extracellular
   H+ [extracellular] + Histidyl-Aspartate [extracellular] ⇌ H+ [cytosol] + Histidyl-Aspartate [cytosol]
   Genes: Slc15a1 or Slc15a2

3211. Transport of HisCysCys, Extracellular
   H+ [extracellular] + Histidyl-Cystyl-Cysteine [extracellular] ⇌ H+ [cytosol] + Histidyl-Cystyl-Cysteine [cytosol]
   Genes: Slc15a1 or Slc15a2

3212. Transport of HisGlnAla, Extracellular
   H+ [extracellular] + Histidyl-Glutaminyl-Alanine [extracellular] ⇌ H+ [cytosol] + Histidyl-Glutaminyl-Alanine [cytosol]
   Genes: Slc15a1 or Slc15a2

3213. Transport of HisGlu, Extracellular
   H+ [extracellular] + Histidyl-Glutamate [extracellular] ⇌ H+ [cytosol] + Histidyl-Glutamate [cytosol]
   Genes: Slc15a1 or Slc15a2

3214. Transport of HisGluGln, Extracellular
   H+ [extracellular] + Histidyl-Glutamyl-Glutamine [extracellular] ⇌ H+ [cytosol] + Histidyl-Glutamyl-Glutamine [cytosol]
   Genes: Slc15a1 or Slc15a2

3215. Transport of HisGlyLys, Extracellular
   H+ [extracellular] + Histidyl-Lysyl-Lysine [extracellular] ⇌ H+ [cytosol] + Histidyl-Lysyl-Lysine [cytosol]
   Genes: Slc15a1 or Slc15a2

3216. Transport of HisHisLys, Extracellular
   H+ [extracellular] + Histidyl-Histidyl-Lysine [extracellular] ⇌ H+ [cytosol] + Histidyl-Histidyl-Lysine [cytosol]
   Genes: Slc15a1 or Slc15a2

3217. Transport of HisLysAla, Extracellular
   H+ [extracellular] + Histidyl-Lysyl-Alanine [extracellular] ⇌ H+ [cytosol] + Histidyl-Lysyl-Alanine [cytosol]
   Genes: Slc15a1 or Slc15a2

3218. Transport of HisLysGlu, Extracellular
   H+ [extracellular] + Histidyl-Lysyl-Glutamate [extracellular] ⇌ H+ [cytosol] + Histidyl-Lysyl-Glutamate [cytosol]
   Genes: Slc15a1 or Slc15a2

3219. Transport of HisLysIle, Extracellular
   H+ [extracellular] + Histidyl-Lysyl-Isoleucine [extracellular] ⇌ H+ [cytosol] + Histidyl-Lysyl-Isoleucine [cytosol]
   Genes: Slc15a1 or Slc15a2

3220. Transport of HisLysThr, Extracellular
   H+ [extracellular] + Histidyl-Lysyl-Threonine [extracellular] ⇌ H+ [cytosol] + Histidyl-Lysyl-Threonine [cytosol]
   Genes: Slc15a1 or Slc15a2

3221. Transport of HisLysVal, Extracellular
   H+ [extracellular] + Histidyl-Lysyl-Valine [extracellular] ⇌ H+ [cytosol] + Histidyl-Lysyl-Valine [cytosol]
   Genes: Slc15a1 or Slc15a2

3222. Transport of HisMet, Extracellular
   H+ [extracellular] + Histidyl-Methionine [extracellular] ⇌ H+ [cytosol] + Histidyl-Methionine [cytosol]
   Genes: Slc15a1 or Slc15a2

3223. Transport of HisMetGln, Extracellular
   H+ [extracellular] + Histidyl-Methionyl-Glutamine [extracellular] ⇌ H+ [cytosol] + Histidyl-Methionyl-Glutamine [cytosol]
   Genes: Slc15a1 or Slc15a2

3224. Transport of HisPheArg, Extracellular
   H+ [extracellular] + Histidyl-Phenylalanyl-Arginine [extracellular] ⇌ H+ [cytosol] + Histidyl-Phenylalanyl-Arginine [cytosol]
   Genes: Slc15a1 or Slc15a2

3225. Transport of HisProLys, Extracellular
   H+ [extracellular] + Histidyl-Prolyl-Lysine [extracellular] ⇌ H+ [cytosol] + Histidyl-Prolyl-Lysine [cytosol]
   Genes: Slc15a1 or Slc15a2

3226. Transport of HisTrpHis, Extracellular
   H+ [extracellular] + Histidyl-Tryptophanyl-Histidine [extracellular] ⇌ H+ [cytosol] + Histidyl-Tryptophanyl-Histidine [cytosol]
   Genes: Slc15a1 or Slc15a2

3227. Transport of IleArgIle, Extracellular
   H+ [extracellular] + Isoleucyl-Arginyl-Isoleucine [extracellular] ⇌ H+ [cytosol] + Isoleucyl-Arginyl-Isoleucine [cytosol]
   Genes: Slc15a1 or Slc15a2

3228. Transport of IleAsnHis, Extracellular
   H+ [extracellular] + Isoleucyl-Asparaginyl-Histidine [extracellular] ⇌ H+ [cytosol] + Isoleucyl-Asparaginyl-Histidine [cytosol]
   Genes: Slc15a1 or Slc15a2

3229. Transport of IleAsp, Extracellular
   H+ [extracellular] + Isolecyl-Aspartate [extracellular] ⇌ H+ [cytosol] + Isolecyl-Aspartate [cytosol]
   Genes: Slc15a1 or Slc15a2

3230. Transport of IleGlnGlu, Extracellular
   H+ [extracellular] + Isolecyl-Glutaminyl-Glutamate [extracellular] ⇌ H+ [cytosol] + Isolecyl-Glutaminyl-Glutamate [cytosol]
   Genes: Slc15a1 or Slc15a2

3231. Transport of IleGlyArg, Extracellular
   H+ [extracellular] + Isolecyl-Glycyl-Arginine [extracellular] ⇌ H+ [cytosol] + Isolecyl-Glycyl-Arginine [cytosol]
   Genes: Slc15a1 or Slc15a2

3232. Transport of IleProLys, Extracellular
   H+ [extracellular] + Isolecyl-Prolyl-Lysine [extracellular] ⇌ H+ [cytosol] + Isolecyl-Prolyl-Lysine [cytosol]
   Genes: Slc15a1 or Slc15a2

3233. Transport of IleSerArg, Extracellular
   H+ [extracellular] + Isolecyl-Seryl-Arginine [extracellular] ⇌ H+ [cytosol] + Isolecyl-Seryl-Arginine [cytosol]
   Genes: Slc15a1 or Slc15a2

3234. Transport of IleTrpTyr, Extracellular
   H+ [extracellular] + Isolecyl-Tryptophanyl-Tyrosine [extracellular] ⇌ H+ [cytosol] + Isolecyl-Tryptophanyl-Tyrosine [cytosol]
   Genes: Slc15a1 or Slc15a2

3235. Transport of LeuAlaArg, Extracellular
   H+ [extracellular] + Leucyl-Alanyl-Arginine [extracellular] ⇌ H+ [cytosol] + Leucyl-Alanyl-Arginine [cytosol]
   Genes: Slc15a1 or Slc15a2

3236. Transport of LeuAsnAsp, Extracellular
   H+ [extracellular] + Leucyl-Asparaginyl-Aspartate [extracellular] ⇌ H+ [cytosol] + Leucyl-Asparaginyl-Aspartate [cytosol]
   Genes: Slc15a1 or Slc15a2

3237. Transport of LeuAspLys, Extracellular
   H+ [extracellular] + Leucyl-Aspartyl-Lysine [extracellular] ⇌ H+ [cytosol] + Leucyl-Aspartyl-Lysine [cytosol]
   Genes: Slc15a1 or Slc15a2

3238. Transport of LeuLeuTrp, Extracellular
   H+ [extracellular] + Leucyl-Leucyl-Tryptophan [extracellular] ⇌ H+ [cytosol] + Leucyl-Leucyl-Tryptophan [cytosol]
   Genes: Slc15a1 or Slc15a2

3239. Transport of LeuPro, Extracellular
   H+ [extracellular] + Leucyl-Proline [extracellular] ⇌ H+ [cytosol] + Leucyl-Proline [cytosol]
   Genes: Slc15a1 or Slc15a2

3240. Transport of LeuProArg, Extracellular
   H+ [extracellular] + Leucyl-Prolyl-Arginine [extracellular] ⇌ H+ [cytosol] + Leucyl-Prolyl-Arginine [cytosol]
   Genes: Slc15a1 or Slc15a2

3241. Transport of LeuSerTrp, Extracellular
   H+ [extracellular] + Leucyl-Seryl-Tryptophan [extracellular] ⇌ H+ [cytosol] + Leucyl-Seryl-Tryptophan [cytosol]
   Genes: Slc15a1 or Slc15a2

3242. Transport of LeuTrp, Extracellular
   H+ [extracellular] + Leucyl-Tryptophan [extracellular] ⇌ H+ [cytosol] + Leucyl-Tryptophan [cytosol]
   Genes: Slc15a1 or Slc15a2

3243. Transport of LeuTrpArg, Extracellular
   H+ [extracellular] + Leucyl-Tryptophanyl-Arginine [extracellular] ⇌ H+ [cytosol] + Leucyl-Tryptophanyl-Arginine [cytosol]
   Genes: Slc15a1 or Slc15a2

3244. Transport of Leutyrtyr, Extracellular
   H+ [extracellular] + Leucyl-Tyrosyl-Tyrosine [extracellular] ⇌ H+ [cytosol] + Leucyl-Tyrosyl-Tyrosine [cytosol]
   Genes: Slc15a1 or Slc15a2

3245. Transport of LeuVal, Extracellular
   H+ [extracellular] + Leucyl-Valine [extracellular] ⇌ H+ [cytosol] + Leucyl-Valine [cytosol]
   Genes: Slc15a1 or Slc15a2

3246. Transport of LysArgLeu, Extracellular
   H+ [extracellular] + Lysyl-Arginyl-Leucine [extracellular] ⇌ H+ [cytosol] + Lysyl-Arginyl-Leucine [cytosol]
   Genes: Slc15a1 or Slc15a2

3247. Transport of LysCysHis, Extracellular
   H+ [extracellular] + Lysyl-Cysteinyl-Histidine [extracellular] ⇌ H+ [cytosol] + Lysyl-Cysteinyl-Histidine [cytosol]
   Genes: Slc15a1 or Slc15a2

3248. Transport of LysGlnPhe, Extracellular
   H+ [extracellular] + Lysyl-Glutaminyl-Phenylalanine [extracellular] ⇌ H+ [cytosol] + Lysyl-Glutaminyl-Phenylalanine [cytosol]
   Genes: Slc15a1 or Slc15a2

3249. Transport of LysGluGlu, Extracellular
   H+ [extracellular] + Lysyl-Glutamyl-Glutamate [extracellular] ⇌ H+ [cytosol] + Lysyl-Glutamyl-Glutamate [cytosol]
   Genes: Slc15a1 or Slc15a2

3250. Transport of LysLysLys, Extracellular
   H+ [extracellular] + Lysyl-Lysyl-Lysine [extracellular] ⇌ H+ [cytosol] + Lysyl-Lysyl-Lysine [cytosol]
   Genes: Slc15a1 or Slc15a2

3251. Transport of LysPheIle, Extracellular
   H+ [extracellular] + Lysyl-Phenylalanyl-Isoleucine [extracellular] ⇌ H+ [cytosol] + Lysyl-Phenylalanyl-Isoleucine [cytosol]
   Genes: Slc15a1 or Slc15a2

3252. Transport of LysTrpArg, Extracellular
   H+ [extracellular] + Lysyl-Tryptophanyl-Arginine [extracellular] ⇌ H+ [cytosol] + Lysyl-Tryptophanyl-Arginine [cytosol]
   Genes: Slc15a1 or Slc15a2

3253. Transport of LysTyrIle, Extracellular
   H+ [extracellular] + Lysyl-Tyrosyl-Isoleucine [extracellular] ⇌ H+ [cytosol] + Lysyl-Tyrosyl-Isoleucine [cytosol]
   Genes: Slc15a1 or Slc15a2

3254. Transport of LysValPhe, Extracellular
   H+ [extracellular] + Lysyl-Valyl-Phenylalanine [extracellular] ⇌ H+ [cytosol] + Lysyl-Valyl-Phenylalanine [cytosol]
   Genes: Slc15a1 or Slc15a2

3255. Transport of LysValTrp, Extracellular
   H+ [extracellular] + Lysyl-Valyl-Tryptophan [extracellular] ⇌ H+ [cytosol] + Lysyl-Valyl-Tryptophan [cytosol]
   Genes: Slc15a1 or Slc15a2

3256. Transport of MetArgLeu, Extracellular
   H+ [extracellular] + Methionyl-Arginyl-Leucine [extracellular] ⇌ H+ [cytosol] + Methionyl-Arginyl-Leucine [cytosol]
   Genes: Slc15a1 or Slc15a2

3257. Transport of MetAsnTyr, Extracellular
   H+ [extracellular] + Methionyl-Asparaginyl-Tyrosine [extracellular] ⇌ H+ [cytosol] + Methionyl-Asparaginyl-Tyrosine [cytosol]
   Genes: Slc15a1 or Slc15a2

3258. Transport of MetGlnTyr, Extracellular
   H+ [extracellular] + Methionyl-Glutaminyl-Tyrosine [extracellular] ⇌ H+ [cytosol] + Methionyl-Glutaminyl-Tyrosine [cytosol]
   Genes: Slc15a1 or Slc15a2

3259. Transport of MetGlyArg, Extracellular
   H+ [extracellular] + Methionyl-Glycyl-Arginine [extracellular] ⇌ H+ [cytosol] + Methionyl-Glycyl-Arginine [cytosol]
   Genes: Slc15a1 or Slc15a2

3260. Transport of MetHisLys, Extracellular
   H+ [extracellular] + Methionyl-Histidyl-Lysine [extracellular] ⇌ H+ [cytosol] + Methionyl-Histidyl-Lysine [cytosol]
   Genes: Slc15a1 or Slc15a2

3261. Transport of MetMetIle, Extracellular
   H+ [extracellular] + Methionyl-Methionyl-Isoleucine [extracellular] ⇌ H+ [cytosol] + Methionyl-Methionyl-Isoleucine [cytosol]
   Genes: Slc15a1 or Slc15a2

3262. Transport of MetPheArg, Extracellular
   H+ [extracellular] + Methionyl-Phenylalanyl-Arginine [extracellular] ⇌ H+ [cytosol] + Methionyl-Phenylalanyl-Arginine [cytosol]
   Genes: Slc15a1 or Slc15a2

3263. Transport of MetTrpPhe, Extracellular
   H+ [extracellular] + Methionyl-Tryptophanyl-Phenylalanine [extracellular] ⇌ H+ [cytosol] + Methionyl-Tryptophanyl-Phenylalanine [cytosol]
   Genes: Slc15a1 or Slc15a2

3264. Transport of PheAsnMet, Extracellular
   H+ [extracellular] + Phenylalanyl-Asparaginyl-Methionine [extracellular] ⇌ H+ [cytosol] + Phenylalanyl-Asparaginyl-Methionine [cytosol]
   Genes: Slc15a1 or Slc15a2

3265. Transport of PheAsp, Extracellular
   H+ [extracellular] + Phenylalanyl-Aspartate [extracellular] ⇌ H+ [cytosol] + Phenylalanyl-Aspartate [cytosol]
   Genes: Slc15a1 or Slc15a2

3266. Transport of PheGlnPhe, Extracellular
   H+ [extracellular] + Phenylalanyl-Glutaminyl-Phenylalanine [extracellular] ⇌ H+ [cytosol] + Phenylalanyl-Glutaminyl-Phenylalanine [cytosol]
   Genes: Slc15a1 or Slc15a2

3267. Transport of PheLeu, Extracellular
   H+ [extracellular] + Phenylalanyl-Leucine [extracellular] ⇌ H+ [cytosol] + Phenylalanyl-Leucine [cytosol]
   Genes: Slc15a1 or Slc15a2

3268. Transport of PheLeuAsp, Extracellular
   H+ [extracellular] + Phenylalanyl-Leucyl-Aspartate [extracellular] ⇌ H+ [cytosol] + Phenylalanyl-Leucyl-Aspartate [cytosol]
   Genes: Slc15a1 or Slc15a2

3269. Transport of PheLeuHis, Extracellular
   H+ [extracellular] + Phenylalanyl-Leucyl-Histidine [extracellular] ⇌ H+ [cytosol] + Phenylalanyl-Leucyl-Histidine [cytosol]
   Genes: Slc15a1 or Slc15a2

3270. Transport of PheLysAla, Extracellular
   H+ [extracellular] + Phenylalanyl-Lysyl-Alanine [extracellular] ⇌ H+ [cytosol] + Phenylalanyl-Lysyl-Alanine [cytosol]
   Genes: Slc15a1 or Slc15a2

3271. Transport of PheLysPro, Extracellular
   H+ [extracellular] + Phenylalanyl-Lysyl-Proline [extracellular] ⇌ H+ [cytosol] + Phenylalanyl-Lysyl-Proline [cytosol]
   Genes: Slc15a1 or Slc15a2

3272. Transport of PhePhe, Extracellular
   H+ [extracellular] + Phenylalanyl-Phenylalanine [extracellular] ⇌ H+ [cytosol] + Phenylalanyl-Phenylalanine [cytosol]
   Genes: Slc15a1 or Slc15a2

3273. Transport of PhePheAsn, Extracellular
   H+ [extracellular] + Phenylalanyl-Phenylalaninyl-Asparagine [extracellular] ⇌ H+ [cytosol] + Phenylalanyl-Phenylalaninyl-Asparagine [cytosol]
   Genes: Slc15a1 or Slc15a2

3274. Transport of PhePheThr, Extracellular
   H+ [extracellular] + Phenylalanyl-Phenylalaninyl-Threonine [extracellular] ⇌ H+ [cytosol] + Phenylalanyl-Phenylalaninyl-Threonine [cytosol]
   Genes: Slc15a1 or Slc15a2

3275. Transport of PheProArg, Extracellular
   H+ [extracellular] + Phenylalanyl-Prolyl-Arginine [extracellular] ⇌ H+ [cytosol] + Phenylalanyl-Prolyl-Arginine [cytosol]
   Genes: Slc15a1 or Slc15a2

3276. Transport of PheSerTrp, Extracellular
   H+ [extracellular] + Phenylalanyl-Seryl-Tryptophan [extracellular] ⇌ H+ [cytosol] + Phenylalanyl-Seryl-Tryptophan [cytosol]
   Genes: Slc15a1 or Slc15a2

3277. Transport of PheThrLys, Extracellular
   H+ [extracellular] + Phenylalanyl-Threonyl-Lysine [extracellular] ⇌ H+ [cytosol] + Phenylalanyl-Threonyl-Lysine [cytosol]
   Genes: Slc15a1 or Slc15a2

3278. Transport of PheTrpLeu, Extracellular
   H+ [extracellular] + Phenylalanyl-Tryptophanyl-Leucine [extracellular] ⇌ H+ [cytosol] + Phenylalanyl-Tryptophanyl-Leucine [cytosol]
   Genes: Slc15a1 or Slc15a2

3279. Transport of Phetyr, Extracellular
   H+ [extracellular] + Phenylalanyl-Tyrosine [extracellular] ⇌ H+ [cytosol] + Phenylalanyl-Tyrosine [cytosol]
   Genes: Slc15a1 or Slc15a2

3280. Transport of PheTyrGln, Extracellular
   H+ [extracellular] + Phenylalanyl-Tyrosinyl-Glutamine [extracellular] ⇌ H+ [cytosol] + Phenylalanyl-Tyrosinyl-Glutamine [cytosol]
   Genes: Slc15a1 or Slc15a2

3281. Transport of PheTyrLys, Extracellular
   H+ [extracellular] + Phenylalanyl-Tyrosinyl-Lysine [extracellular] ⇌ H+ [cytosol] + Phenylalanyl-Tyrosinyl-Lysine [cytosol]
   Genes: Slc15a1 or Slc15a2

3282. Transport of ProArgAsp, Extracellular
   H+ [extracellular] + Prolyl-Arginyl-Aspartate [extracellular] ⇌ H+ [cytosol] + Prolyl-Arginyl-Aspartate [cytosol]
   Genes: Slc15a1 or Slc15a2

3283. Transport of ProArgCys, Extracellular
   H+ [extracellular] + Prolyl-Arginyl-Cysteine [extracellular] ⇌ H+ [cytosol] + Prolyl-Arginyl-Cysteine [cytosol]
   Genes: Slc15a1 or Slc15a2

3284. Transport of ProAsnCys, Extracellular
   H+ [extracellular] + Prolyl-Asparaginyl-Cysteine [extracellular] ⇌ H+ [cytosol] + Prolyl-Asparaginyl-Cysteine [cytosol]
   Genes: Slc15a1 or Slc15a2

3285. Transport of ProCys, Extracellular
   H+ [extracellular] + Prolyl-Cysteine [extracellular] ⇌ H+ [cytosol] + Prolyl-Cysteine [cytosol]
   Genes: Slc15a1 or Slc15a2

3286. Transport of ProGlnPro, Extracellular
   H+ [extracellular] + Prolyl-Glutaminyl-Proline [extracellular] ⇌ H+ [cytosol] + Prolyl-Glutaminyl-Proline [cytosol]
   Genes: Slc15a1 or Slc15a2

3287. Transport of ProGluLys, Extracellular
   H+ [extracellular] + Prolyl-Glutamatsyl-Lysine [extracellular] ⇌ H+ [cytosol] + Prolyl-Glutamatsyl-Lysine [cytosol]
   Genes: Slc15a1 or Slc15a2

3288. Transport of ProHis, Extracellular
   H+ [extracellular] + Prolyl-Histidine [extracellular] ⇌ H+ [cytosol] + Prolyl-Histidine [cytosol]
   Genes: Slc15a1 or Slc15a2

3289. Transport of ProHisTyr, Extracellular
   H+ [extracellular] + Prolyl-Histidyl-Tyrosine [extracellular] ⇌ H+ [cytosol] + Prolyl-Histidyl-Tyrosine [cytosol]
   Genes: Slc15a1 or Slc15a2

3290. Transport of ProLeuArg, Extracellular
   H+ [extracellular] + Prolyl-Leucyl-Arginine [extracellular] ⇌ H+ [cytosol] + Prolyl-Leucyl-Arginine [cytosol]
   Genes: Slc15a1 or Slc15a2

3291. Transport of ProLysPro, Extracellular
   H+ [extracellular] + Prolyl-Lysyl-Proline [extracellular] ⇌ H+ [cytosol] + Prolyl-Lysyl-Proline [cytosol]
   Genes: Slc15a1 or Slc15a2

3292. Transport of ProPhe, Extracellular
   H+ [extracellular] + Prolyl-Phenylalanine [extracellular] ⇌ H+ [cytosol] + Prolyl-Phenylalanine [cytosol]
   Genes: Slc15a1 or Slc15a2

3293. Transport of ProProArg, Extracellular
   H+ [extracellular] + Prolyl-Prolyl-Arginine [extracellular] ⇌ H+ [cytosol] + Prolyl-Prolyl-Arginine [cytosol]
   Genes: Slc15a1 or Slc15a2

3294. Transport of ProProPro, Extracellular
   H+ [extracellular] + Prolyl-Prolyl-Proline [extracellular] ⇌ H+ [cytosol] + Prolyl-Prolyl-Proline [cytosol]
   Genes: Slc15a1 or Slc15a2

3295. Transport of ProTrpLys, Extracellular
   H+ [extracellular] + Prolyl-Tryptophanyl-Lysine [extracellular] ⇌ H+ [cytosol] + Prolyl-Tryptophanyl-Lysine [cytosol]
   Genes: Slc15a1 or Slc15a2

3296. Transport of ProTrpThr, Extracellular
   H+ [extracellular] + Prolyl-Tryptophanyl-Threonine [extracellular] ⇌ H+ [cytosol] + Prolyl-Tryptophanyl-Threonine [cytosol]
   Genes: Slc15a1 or Slc15a2

3297. Transport of ProValGln, Extracellular
   H+ [extracellular] + Prolyl-Valyl-Glutamine [extracellular] ⇌ H+ [cytosol] + Prolyl-Valyl-Glutamine [cytosol]
   Genes: Slc15a1 or Slc15a2

3298. Transport of SerArgAla, Extracellular
   H+ [extracellular] + Seryl-Arginyl-Alanine [extracellular] ⇌ H+ [cytosol] + Seryl-Arginyl-Alanine [cytosol]
   Genes: Slc15a1 or Slc15a2

3299. Transport of SerArgTrp, Extracellular
   H+ [extracellular] + Seryl-Arginyl-Tryptophan [extracellular] ⇌ H+ [cytosol] + Seryl-Arginyl-Tryptophan [cytosol]
   Genes: Slc15a1 or Slc15a2

3300. Transport of SerCysArg, Extracellular
   H+ [extracellular] + Seryl-Cysteinyl-Arginine [extracellular] ⇌ H+ [cytosol] + Seryl-Cysteinyl-Arginine [cytosol]
   Genes: Slc15a1 or Slc15a2

3301. Transport of SerGlyGlu, Extracellular
   H+ [extracellular] + Seryl-Glycyl-Glutamate [extracellular] ⇌ H+ [cytosol] + Seryl-Glycyl-Glutamate [cytosol]
   Genes: Slc15a1 or Slc15a2

3302. Transport of SerLysHis, Extracellular
   H+ [extracellular] + Seryl-Lysyl-Histidine [extracellular] ⇌ H+ [cytosol] + Seryl-Lysyl-Histidine [cytosol]
   Genes: Slc15a1 or Slc15a2

3303. Transport of SerPheLys, Extracellular
   H+ [extracellular] + Seryl-Phenylalanyl-Lysine [extracellular] ⇌ H+ [cytosol] + Seryl-Phenylalanyl-Lysine [cytosol]
   Genes: Slc15a1 or Slc15a2

3304. Transport of SerTrpHis, Extracellular
   H+ [extracellular] + Seryl-Tryptophanyl-Histidine [extracellular] ⇌ H+ [cytosol] + Seryl-Tryptophanyl-Histidine [cytosol]
   Genes: Slc15a1 or Slc15a2

3305. Transport of ThrArgTyr, Extracellular
   H+ [extracellular] + Threonyl-Arginyl-Tyrosine [extracellular] ⇌ H+ [cytosol] + Threonyl-Arginyl-Tyrosine [cytosol]
   Genes: Slc15a1 or Slc15a2

3306. Transport of ThrAsnTyr, Extracellular
   H+ [extracellular] + Threonyl-Asparaginyl-Tyrosine [extracellular] ⇌ H+ [cytosol] + Threonyl-Asparaginyl-Tyrosine [cytosol]
   Genes: Slc15a1 or Slc15a2

3307. Transport of ThrGlnGlu, Extracellular
   H+ [extracellular] + Threonyl-Glutaminyl-Glutamate [extracellular] ⇌ H+ [cytosol] + Threonyl-Glutaminyl-Glutamate [cytosol]
   Genes: Slc15a1 or Slc15a2

3308. Transport of ThrGlnTyr, Extracellular
   H+ [extracellular] + Threonyl-Glutaminyl-Tyrosine [extracellular] ⇌ H+ [cytosol] + Threonyl-Glutaminyl-Tyrosine [cytosol]
   Genes: Slc15a1 or Slc15a2

3309. Transport of ThrHisHis, Extracellular
   H+ [extracellular] + Threonyl-Histidinyl-Histidine [extracellular] ⇌ H+ [cytosol] + Threonyl-Histidinyl-Histidine [cytosol]
   Genes: Slc15a1 or Slc15a2

3310. Transport of ThrIleArg, Extracellular
   H+ [extracellular] + Threonyl-Isoleucyl-Arginine [extracellular] ⇌ H+ [cytosol] + Threonyl-Isoleucyl-Arginine [cytosol]
   Genes: Slc15a1 or Slc15a2

3311. Transport of ThrMetArg, Extracellular
   H+ [extracellular] + Threonyl-Methionyl-Arginine [extracellular] ⇌ H+ [cytosol] + Threonyl-Methionyl-Arginine [cytosol]
   Genes: Slc15a1 or Slc15a2

3312. Transport of ThrPheArg, Extracellular
   H+ [extracellular] + Threonyl-Phenylalanyl-Arginine [extracellular] ⇌ H+ [cytosol] + Threonyl-Phenylalanyl-Arginine [cytosol]
   Genes: Slc15a1 or Slc15a2

3313. Transport of ThrSerArg, Extracellular
   H+ [extracellular] + Threonyl-Seryl-Arginine [extracellular] ⇌ H+ [cytosol] + Threonyl-Seryl-Arginine [cytosol]
   Genes: Slc15a1 or Slc15a2

3314. Transport of ThrThrArg, Extracellular
   H+ [extracellular] + Threonyl-Threonyl-Arginine [extracellular] ⇌ H+ [cytosol] + Threonyl-Threonyl-Arginine [cytosol]
   Genes: Slc15a1 or Slc15a2

3315. Transport of ThrTyrMet, Extracellular
   H+ [extracellular] + Threonyl-Tyrosyl-Methionine [extracellular] ⇌ H+ [cytosol] + Threonyl-Tyrosyl-Methionine [cytosol]
   Genes: Slc15a1 or Slc15a2

3316. Transport of TrpAlaPro, Extracellular
   H+ [extracellular] + Tryptophanyl-Alanyl-Proline [extracellular] ⇌ H+ [cytosol] + Tryptophanyl-Alanyl-Proline [cytosol]
   Genes: Slc15a1 or Slc15a2

3317. Transport of TrpArgAla, Extracellular
   H+ [extracellular] + Tryptophanyl-Arginyl-Alanine [extracellular] ⇌ H+ [cytosol] + Tryptophanyl-Arginyl-Alanine [cytosol]
   Genes: Slc15a1 or Slc15a2

3318. Transport of TrpAspAsp, Extracellular
   H+ [extracellular] + Tryptophanyl-Aspartyl-Aspartate [extracellular] ⇌ H+ [cytosol] + Tryptophanyl-Aspartyl-Aspartate [cytosol]
   Genes: Slc15a1 or Slc15a2

3319. Transport of TrpGlnGln, Extracellular
   H+ [extracellular] + Tryptophanyl-Glutaminyl-Glutamine [extracellular] ⇌ H+ [cytosol] + Tryptophanyl-Glutaminyl-Glutamine [cytosol]
   Genes: Slc15a1 or Slc15a2

3320. Transport of TrpGluGly, Extracellular
   H+ [extracellular] + Tryptophanyl-Glutamyl-Glycine [extracellular] ⇌ H+ [cytosol] + Tryptophanyl-Glutamyl-Glycine [cytosol]
   Genes: Slc15a1 or Slc15a2

3321. Transport of TrpGluLeu, Extracellular
   H+ [extracellular] + Tryptophanyl-Glutamyl-Leucine [extracellular] ⇌ H+ [cytosol] + Tryptophanyl-Glutamyl-Leucine [cytosol]
   Genes: Slc15a1 or Slc15a2

3322. Transport of TrpGluPro, Extracellular
   H+ [extracellular] + Tryptophanyl-Glutamyl-Proline [extracellular] ⇌ H+ [cytosol] + Tryptophanyl-Glutamyl-Proline [cytosol]
   Genes: Slc15a1 or Slc15a2

3323. Transport of TrpGluTyr, Extracellular
   H+ [extracellular] + Tryptophanyl-Glutamyl-Tyrosine [extracellular] ⇌ H+ [cytosol] + Tryptophanyl-Glutamyl-Tyrosine [cytosol]
   Genes: Slc15a1 or Slc15a2

3324. Transport of TrpGlyLeu, Extracellular
   H+ [extracellular] + Tryptophanyl-Glycyl-Leucine [extracellular] ⇌ H+ [cytosol] + Tryptophanyl-Glycyl-Leucine [cytosol]
   Genes: Slc15a1 or Slc15a2

3325. Transport of TrpGlyPhe, Extracellular
   H+ [extracellular] + Tryptophanyl-Glycyl-Phenylalanine [extracellular] ⇌ H+ [cytosol] + Tryptophanyl-Glycyl-Phenylalanine [cytosol]
   Genes: Slc15a1 or Slc15a2

3326. Transport of TrpGlyVal, Extracellular
   H+ [extracellular] + Tryptophanyl-Glycyl-Valine [extracellular] ⇌ H+ [cytosol] + Tryptophanyl-Glycyl-Valine [cytosol]
   Genes: Slc15a1 or Slc15a2

3327. Transport of TrpHisMet, Extracellular
   H+ [extracellular] + Tryptophanyl-Histidyl-Methionine [extracellular] ⇌ H+ [cytosol] + Tryptophanyl-Histidyl-Methionine [cytosol]
   Genes: Slc15a1 or Slc15a2

3328. Transport of TrpIleLys, Extracellular
   H+ [extracellular] + Tryptophanyl-Isoleucyl-Lysine [extracellular] ⇌ H+ [cytosol] + Tryptophanyl-Isoleucyl-Lysine [cytosol]
   Genes: Slc15a1 or Slc15a2

3329. Transport of TrpIleTrp, Extracellular
   H+ [extracellular] + Tryptophanyl-Isoleucyl-Tryptophan [extracellular] ⇌ H+ [cytosol] + Tryptophanyl-Isoleucyl-Tryptophan [cytosol]
   Genes: Slc15a1 or Slc15a2

3330. Transport of TrpLeuVal, Extracellular
   H+ [extracellular] + Tryptophanyl-Leucyl-Valine [extracellular] ⇌ H+ [cytosol] + Tryptophanyl-Leucyl-Valine [cytosol]
   Genes: Slc15a1 or Slc15a2

3331. Transport of TrpLys, Extracellular
   H+ [extracellular] + Tryptophanyl-Lysine [extracellular] ⇌ H+ [cytosol] + Tryptophanyl-Lysine [cytosol]
   Genes: Slc15a1 or Slc15a2

3332. Transport of TrpMetArg, Extracellular
   H+ [extracellular] + Tryptophanyl-Methionyl-Arginine [extracellular] ⇌ H+ [cytosol] + Tryptophanyl-Methionyl-Arginine [cytosol]
   Genes: Slc15a1 or Slc15a2

3333. Transport of TrpMetVal, Extracellular
   H+ [extracellular] + Tryptophanyl-Methionyl-Valine [extracellular] ⇌ H+ [cytosol] + Tryptophanyl-Methionyl-Valine [cytosol]
   Genes: Slc15a1 or Slc15a2

3334. Transport of TrpPhe, Extracellular
   H+ [extracellular] + Tryptophanyl-Phenylalanine [extracellular] ⇌ H+ [cytosol] + Tryptophanyl-Phenylalanine [cytosol]
   Genes: Slc15a1 or Slc15a2

3335. Transport of TrpProGly, Extracellular
   H+ [extracellular] + Tryptophanyl-Prolyl-Glycine [extracellular] ⇌ H+ [cytosol] + Tryptophanyl-Prolyl-Glycine [cytosol]
   Genes: Slc15a1 or Slc15a2

3336. Transport of TrpProLeu, Extracellular
   H+ [extracellular] + Tryptophanyl-Prolyl-Leucine [extracellular] ⇌ H+ [cytosol] + Tryptophanyl-Prolyl-Leucine [cytosol]
   Genes: Slc15a1 or Slc15a2

3337. Transport of TrpProVal, Extracellular
   H+ [extracellular] + Tryptophanyl-Prolyl-Valine [extracellular] ⇌ H+ [cytosol] + Tryptophanyl-Prolyl-Valine [cytosol]
   Genes: Slc15a1 or Slc15a2

3338. Transport of TrpSerTyr, Extracellular
   H+ [extracellular] + Tryptophanyl-Seryl-Tyrosine [extracellular] ⇌ H+ [cytosol] + Tryptophanyl-Seryl-Tyrosine [cytosol]
   Genes: Slc15a1 or Slc15a2

3339. Transport of TrpThrGlu, Extracellular
   H+ [extracellular] + Tryptophanyl-Threonyl-Glutamate [extracellular] ⇌ H+ [cytosol] + Tryptophanyl-Threonyl-Glutamate [cytosol]
   Genes: Slc15a1 or Slc15a2

3340. Transport of TrpThrIle, Extracellular
   H+ [extracellular] + Tryptophanyl-Threonyl-Isoleucine [extracellular] ⇌ H+ [cytosol] + Tryptophanyl-Threonyl-Isoleucine [cytosol]
   Genes: Slc15a1 or Slc15a2

3341. Transport of TrpThrTyr, Extracellular
   H+ [extracellular] + Tryptophanyl-Threonyl-Tyrosine [extracellular] ⇌ H+ [cytosol] + Tryptophanyl-Threonyl-Tyrosine [cytosol]
   Genes: Slc15a1 or Slc15a2

3342. Transport of TrpTyrGln, Extracellular
   H+ [extracellular] + Tryptophanyl-Tyrosyl-Glutamine [extracellular] ⇌ H+ [cytosol] + Tryptophanyl-Tyrosyl-Glutamine [cytosol]
   Genes: Slc15a1 or Slc15a2

3343. Transport of Trptyrtyr, Extracellular
   H+ [extracellular] + Tryptophanyl-Tyrosyl-Tyrosine [extracellular] ⇌ H+ [cytosol] + Tryptophanyl-Tyrosyl-Tyrosine [cytosol]
   Genes: Slc15a1 or Slc15a2

3344. Transport of TrpValAsp, Extracellular
   H+ [extracellular] + Tryptophanyl-Valyl-Aspartate [extracellular] ⇌ H+ [cytosol] + Tryptophanyl-Valyl-Aspartate [cytosol]
   Genes: Slc15a1 or Slc15a2

3345. Transport of TyrAla, Extracellular
   H+ [extracellular] + Tyrosyl-Alanine [extracellular] ⇌ H+ [cytosol] + Tyrosyl-Alanine [cytosol]
   Genes: Slc15a1 or Slc15a2

3346. Transport of TyrAlaPhe, Extracellular
   H+ [extracellular] + Tyrosyl-Alaninyl-Phenylalanine [extracellular] ⇌ H+ [cytosol] + Tyrosyl-Alaninyl-Phenylalanine [cytosol]
   Genes: Slc15a1 or Slc15a2

3347. Transport of TyrArgGlu, Extracellular
   H+ [extracellular] + Tyrosyl-Arginyl-Glutamate [extracellular] ⇌ H+ [cytosol] + Tyrosyl-Arginyl-Glutamate [cytosol]
   Genes: Slc15a1 or Slc15a2

3348. Transport of TyrArgSer, Extracellular
   H+ [extracellular] + Tyrosyl-Arginyl-Serine [extracellular] ⇌ H+ [cytosol] + Tyrosyl-Arginyl-Serine [cytosol]
   Genes: Slc15a1 or Slc15a2

3349. Transport of TyrAspArg, Extracellular
   H+ [extracellular] + Tyrosyl-Aspartyl-Arginine [extracellular] ⇌ H+ [cytosol] + Tyrosyl-Aspartyl-Arginine [cytosol]
   Genes: Slc15a1 or Slc15a2

3350. Transport of TyrCysGly, Extracellular
   H+ [extracellular] + Tyrosyl-Cysteinyl-Glycine [extracellular] ⇌ H+ [cytosol] + Tyrosyl-Cysteinyl-Glycine [cytosol]
   Genes: Slc15a1 or Slc15a2

3351. Transport of TyrCysThr, Extracellular
   H+ [extracellular] + Tyrosyl-Cysteinyl-Threonine [extracellular] ⇌ H+ [cytosol] + Tyrosyl-Cysteinyl-Threonine [cytosol]
   Genes: Slc15a1 or Slc15a2

3352. Transport of TyrGlu, Extracellular
   H+ [extracellular] + Tyrosyl-Glutamate [extracellular] ⇌ H+ [cytosol] + Tyrosyl-Glutamate [cytosol]
   Genes: Slc15a1 or Slc15a2

3353. Transport of TyrLeuArg, Extracellular
   H+ [extracellular] + Tyrosyl-Leucyl-Arginine [extracellular] ⇌ H+ [cytosol] + Tyrosyl-Leucyl-Arginine [cytosol]
   Genes: Slc15a1 or Slc15a2

3354. Transport of TyrPheTyr, Extracellular
   H+ [extracellular] + Tyrosyl-Phenylalanyl-Tyrosine [extracellular] ⇌ H+ [cytosol] + Tyrosyl-Phenylalanyl-Tyrosine [cytosol]
   Genes: Slc15a1 or Slc15a2

3355. Transport of TyrThr, Extracellular
   H+ [extracellular] + Tyrosyl-Threonine [extracellular] ⇌ H+ [cytosol] + Tyrosyl-Threonine [cytosol]
   Genes: Slc15a1 or Slc15a2

3356. Transport of TyrTrpPhe, Extracellular
   H+ [extracellular] + Tyrosyl-Tryptophanyl-Phenylalanine [extracellular] ⇌ H+ [cytosol] + Tyrosyl-Tryptophanyl-Phenylalanine [cytosol]
   Genes: Slc15a1 or Slc15a2

3357. Transport of Tyrtyr, Extracellular
   H+ [extracellular] + Tyrosyl-Tyrosine [extracellular] ⇌ H+ [cytosol] + Tyrosyl-Tyrosine [cytosol]
   Genes: Slc15a1 or Slc15a2

3358. Transport of TyrValMet, Extracellular
   H+ [extracellular] + Tyrosyl-Valyl-Methionine [extracellular] ⇌ H+ [cytosol] + Tyrosyl-Valyl-Methionine [cytosol]
   Genes: Slc15a1 or Slc15a2

3359. Transport of ValArgGly, Extracellular
   H+ [extracellular] + Valyl-Arginyl-Glycine [extracellular] ⇌ H+ [cytosol] + Valyl-Arginyl-Glycine [cytosol]
   Genes: Slc15a1 or Slc15a2

3360. Transport of ValHisAsn, Extracellular
   H+ [extracellular] + Valyl-Histidyl-Asparagine [extracellular] ⇌ H+ [cytosol] + Valyl-Histidyl-Asparagine [cytosol]
   Genes: Slc15a1 or Slc15a2

3361. Transport of ValLeuPhe, Extracellular
   H+ [extracellular] + Valyl-Leucyl-Phenylalanine [extracellular] ⇌ H+ [cytosol] + Valyl-Leucyl-Phenylalanine [cytosol]
   Genes: Slc15a1 or Slc15a2

3362. Transport of ValLysTyr, Extracellular
   H+ [extracellular] + Valyl-Lysyl-Tyrosine [extracellular] ⇌ H+ [cytosol] + Valyl-Lysyl-Tyrosine [cytosol]
   Genes: Slc15a1 or Slc15a2

3363. Transport of ValPheArg, Extracellular
   H+ [extracellular] + Valyl-Phenylalanyl-Arginine [extracellular] ⇌ H+ [cytosol] + Valyl-Phenylalanyl-Arginine [cytosol]
   Genes: Slc15a1 or Slc15a2

3364. Transport of ValProTrp, Extracellular
   H+ [extracellular] + Valyl-Prolyl-Tryptophan [extracellular] ⇌ H+ [cytosol] + Valyl-Prolyl-Tryptophan [cytosol]
   Genes: Slc15a1 or Slc15a2

3365. Transport of ValSerArg, Extracellular
   H+ [extracellular] + Valyl-Seryl-Arginine [extracellular] ⇌ H+ [cytosol] + Valyl-Seryl-Arginine [cytosol]
   Genes: Slc15a1 or Slc15a2

Subsystem: Transport reactions